Organism: Rattus norvegicus
Category: Metabolite Pathway / Metabolic
Propagated by homology from SMP0025587

Summary:
A triglyceride (TG, triacylglycerol, TAG, or triacylglyceride) is an ester derived from glycerol and three fatty acids. Triglycerides are the main constituents of body fat in humans and other animals, as well as vegetable fat. They are also present in the blood to enable the bidirectional transference of adipose fat and blood glucose from the liver, and are a major component of human skin oils. (Wikipedia) De novo biosynthesis of triglycerides is also known as the phosphatidic acid pathway, and it is mainly associated with the liver and adipose tissue. All membrane-localized enzymes are coloured dark green in the image. First, dihydroxyacetone phosphate (or glycerone phosphate) from glycolysis is used by the cytosolic enzyme glycerol-3-phosphate dehydrogenase [NAD(+)] to synthesize sn-glycerol 3-phosphate. Second, the mitochondrial outer membrane enzyme glycerol-3-phosphate acyltransferase esterifies an acyl-group to the sn-1 position of sn-glycerol 3-phosphate to form 1-acyl-sn-glycerol 3-phosphate (lysophosphatidic acid or LPA). The next three steps are localized to the endoplasmic reticulum membrane. The enzyme 1-acyl-sn-glycerol-3-phosphate acyltransferase converts LPA into phosphatidic acid (1,2-diacyl-sn-glycerol 3-phosphate) by esterifying an acyl-group to the sn-2 position of the glycerol backbone. Next, magnesium-dependent phosphatidate phosphatase catalyzes the conversion of phosphatidic acid into diacylglycerol. Last, the enzyme diacylglycerol O-acyltransferase synthesizes triacylglycerol from diacylglycerol and a fatty acyl-CoA.

Proteins:
Glycerol-3-phosphate dehydrogenase [NAD(+)], cytoplasmic (Gpd1, Q5I0F4)

Metabolites:
Coenzyme A; DG(22:5(4Z,7Z,10Z,13Z,16Z)/18:3(9Z,12Z,15Z)/0:0); Dihydroxyacetone phosphate; Eicosatetraenoyl-CoA; Glycerol 3-phosphate; Hydrogen Ion; LysoPA(22:5(4Z,7Z,10Z,13Z,16Z)/0:0); NAD; NADH; Osbondoyl-CoA; PA(22:5(4Z,7Z,10Z,13Z,16Z)/18:3(9Z,12Z,15Z)); Phosphate; TG(22:5(4Z,7Z,10Z,13Z,16Z)/18:3(9Z,12Z,15Z)/20:4(8Z,11Z,14Z,17Z)); Water; α-Linolenoyl-CoA

Reactions among these elements:
1. Dihydroxyacetone phosphate + NADH => Glycerol 3-phosphate + NAD; catalysed by Glycerol-3-phosphate dehydrogenase [NAD(+)], cytoplasmic
2. Osbondoyl-CoA + Glycerol 3-phosphate => Coenzyme A + LysoPA(22:5(4Z,7Z,10Z,13Z,16Z)/0:0); catalysed by Glycerol-3-phosphate acyltransferase (Gpat2)
3. LysoPA(22:5(4Z,7Z,10Z,13Z,16Z)/0:0) + α-Linolenoyl-CoA => Coenzyme A + PA(22:5(4Z,7Z,10Z,13Z,16Z)/18:3(9Z,12Z,15Z)); catalysed by 1-Acyl-sn-glycerol-3-phosphate acyltransferase
4. PA(22:5(4Z,7Z,10Z,13Z,16Z)/18:3(9Z,12Z,15Z)) + Water => DG(22:5(4Z,7Z,10Z,13Z,16Z)/18:3(9Z,12Z,15Z)/0:0) + Phosphate; catalysed by Phosphatidate phosphatase
5. DG(22:5(4Z,7Z,10Z,13Z,16Z)/18:3(9Z,12Z,15Z)/0:0) + Eicosatetraenoyl-CoA => TG(22:5(4Z,7Z,10Z,13Z,16Z)/18:3(9Z,12Z,15Z)/20:4(8Z,11Z,14Z,17Z)) + Coenzyme A; catalysed by Diacylglycerol O-acyltransferase

References:
PMID 15057822, PMID 22673903

Pathway: De Novo Triacylglycerol Biosynthesis TG(22:5(4Z,7Z,10Z,13Z,16Z)/18:3(9Z,12Z,15Z)/20:4(8Z,11Z,14Z,17Z)) (SMP0174104)